Community_model_SEED_model (cshenry/fba_tools): Reactions with no subsystem (part 8 of 8)
Organism: an organism or community that the file does not name
834 reactions and 765 genes.

716. FACOAL140ISO_c2 (rxn05247_c2), EC 6.2.1.3
   ATP + CoA + fa1 -> PPi + AMP + fa1coa  (cytosol_2)
   Genes: CCESR16_IDBA.bin.001.genome.CDS.3163 or CCESR16_IDBA.bin.001.genome.CDS.6001 or CCESR16_IDBA.bin.001.genome.CDS.3134 or CCESR16_IDBA.bin.001.genome.CDS.4775 or CCESR16_IDBA.bin.001.genome.CDS.462 or CCESR16_IDBA.bin.001.genome.CDS.807 or CCESR16_IDBA.bin.001.genome.CDS.4864 or CCESR16_IDBA.bin.001.genome.CDS.2176 or CCESR16_IDBA.bin.001.genome.CDS.2938 or CCESR16_IDBA.bin.001.genome.CDS.695 or CCESR16_IDBA.bin.001.genome.CDS.5988 or CCESR16_IDBA.bin.001.genome.CDS.2110 or CCESR16_IDBA.bin.001.genome.CDS.3168 or CCESR16_IDBA.bin.001.genome.CDS.1895 or CCESR16_IDBA.bin.001.genome.CDS.2016 or CCESR16_IDBA.bin.001.genome.CDS.3203 or CCESR16_IDBA.bin.001.genome.CDS.3033 or CCESR16_IDBA.bin.001.genome.CDS.3476 or CCESR16_IDBA.bin.001.genome.CDS.3080 or CCESR16_IDBA.bin.001.genome.CDS.2532 or CCESR16_IDBA.bin.001.genome.CDS.2822 or CCESR16_IDBA.bin.001.genome.CDS.812 or CCESR16_IDBA.bin.001.genome.CDS.1016 or CCESR16_IDBA.bin.001.genome.CDS.2314 or CCESR16_IDBA.bin.001.genome.CDS.3988 or CCESR16_IDBA.bin.001.genome.CDS.2492 or CCESR16_IDBA.bin.001.genome.CDS.2288 or CCESR16_IDBA.bin.001.genome.CDS.2289 or CCESR16_IDBA.bin.001.genome.CDS.91 or CCESR16_IDBA.bin.001.genome.CDS.2961

717. Dimethylallyl diphosphate aspulvinone E dimethylallyltransferase c2 (rxn02693_c2), EC 2.5.1.35
   2 DMAPP + Aspulvinone E <-> 2 PPi + 2 H+ + Aspulvinone H  (cytosol_2)
   Genes: CCESR16_IDBA.bin.001.genome.CDS.4928

718. rxn06750 (rxn06750_c2), EC 2.4.99.8
   CMP-N-acetylneuraminate + GM2 <-> CMP + H+ + GD2  (cytosol_2)
   Genes: CCESR16_IDBA.bin.001.genome.CDS.5927

719. rxn11599 (rxn11599_c2), EC 3.5.2.6
   H+ + Benzylpenicilloic acid <-> H2O + Penicillin G  (cytosol_2)
   Genes: CCESR16_IDBA.bin.001.genome.CDS.2823 or CCESR16_IDBA.bin.001.genome.CDS.6568 or CCESR16_IDBA.bin.001.genome.CDS.1285 or CCESR16_IDBA.bin.001.genome.CDS.3537 or CCESR16_IDBA.bin.001.genome.CDS.6471 or CCESR16_IDBA.bin.001.genome.CDS.1289

720. Diisopropyl fluorophosphate fluorohydrolase c2 (rxn01118_c2), EC 3.1.8.2
   H2O + Isoflurophate <-> 2 H+ + F- + Diisopropyl phosphate  (cytosol_2)
   Genes: CCESR16_IDBA.bin.001.genome.CDS.5596 or CCESR16_IDBA.bin.001.genome.CDS.5914

721. FMNH2 dependent monooxygenase ethanesulfonate c2 (rxn08469_c2)
   O2 + FMNH2 + ethanesulfonate -> H2O + FMN + H+ + Acetaldehyde + Sulfite  (cytosol_2)
   Genes: CCESR16_IDBA.bin.001.genome.CDS.5223 or CCESR16_IDBA.bin.001.genome.CDS.4273

722. PPTT (rxn03892_c2), EC 2.5.1.-, 2.5.1.33
   Isopentenyldiphosphate + pendp -> PPi + H+ + all-trans-Hexaprenyl diphosphate  (cytosol_2)
   Genes: CCESR16_IDBA.bin.001.genome.CDS.3815

723. trans-hexaprenyltranstransferase (rxn03891_c2), EC 2.5.1.-, 2.5.1.30
   Isopentenyldiphosphate + all-trans-Hexaprenyl diphosphate -> PPi + H+ + all-trans-Heptaprenyl diphosphate  (cytosol_2)
   Genes: CCESR16_IDBA.bin.001.genome.CDS.3815

724. rxn12008 (rxn12008_c2), EC 2.5.1.-
   Isopentenyldiphosphate + all-trans-Heptaprenyl diphosphate -> PPi + H+ + Farnesylfarnesylgeraniol  (cytosol_2)
   Genes: CCESR16_IDBA.bin.001.genome.CDS.3815

725. 4 methyl trans pent 2 enoyl ACP NAD plus oxidoreductase A specific c2 (rxn05445_c2), EC 1.3.1.0
   NADH + H+ + 4-methyl-trans-pent-2-enoyl-ACP -> NAD + 4-methyl-pentanoyl-ACP  (cytosol_2)
   Genes: CCESR16_IDBA.bin.001.genome.CDS.4427

726. 12 methyl trans tridec 2 enoyl ACP NAD plus oxidoreductase A specific c2 (rxn05449_c2), EC 1.3.1.0
   NADH + H+ + 12-methyl-trans-tridec-2-enoyl-ACP -> NAD + 12-methyl-tridecanoyl-ACP  (cytosol_2)
   Genes: CCESR16_IDBA.bin.001.genome.CDS.4427

727. Protein L serine epimerase c2 (rxn06870_c2), EC 5.1.1.16
   Protein serine <-> [Protein]-D-serine  (cytosol_2)
   Genes: CCESR16_IDBA.bin.001.genome.CDS.2799 or CCESR16_IDBA.bin.001.genome.CDS.4289

728. FACOAL170ISO_c2 (rxn05252_c2), EC 6.2.1.3
   ATP + CoA + fa11 -> PPi + AMP + fa11coa  (cytosol_2)
   Genes: CCESR16_IDBA.bin.001.genome.CDS.3080 or CCESR16_IDBA.bin.001.genome.CDS.2532 or CCESR16_IDBA.bin.001.genome.CDS.2822 or CCESR16_IDBA.bin.001.genome.CDS.812 or CCESR16_IDBA.bin.001.genome.CDS.2016 or CCESR16_IDBA.bin.001.genome.CDS.3033 or CCESR16_IDBA.bin.001.genome.CDS.3203 or CCESR16_IDBA.bin.001.genome.CDS.3476 or CCESR16_IDBA.bin.001.genome.CDS.2289 or CCESR16_IDBA.bin.001.genome.CDS.91 or CCESR16_IDBA.bin.001.genome.CDS.2961 or CCESR16_IDBA.bin.001.genome.CDS.2314 or CCESR16_IDBA.bin.001.genome.CDS.1016 or CCESR16_IDBA.bin.001.genome.CDS.3988 or CCESR16_IDBA.bin.001.genome.CDS.2492 or CCESR16_IDBA.bin.001.genome.CDS.2288 or CCESR16_IDBA.bin.001.genome.CDS.4864 or CCESR16_IDBA.bin.001.genome.CDS.2176 or CCESR16_IDBA.bin.001.genome.CDS.2938 or CCESR16_IDBA.bin.001.genome.CDS.6001 or CCESR16_IDBA.bin.001.genome.CDS.3163 or CCESR16_IDBA.bin.001.genome.CDS.4775 or CCESR16_IDBA.bin.001.genome.CDS.3134 or CCESR16_IDBA.bin.001.genome.CDS.462 or CCESR16_IDBA.bin.001.genome.CDS.807 or CCESR16_IDBA.bin.001.genome.CDS.3168 or CCESR16_IDBA.bin.001.genome.CDS.1895 or CCESR16_IDBA.bin.001.genome.CDS.695 or CCESR16_IDBA.bin.001.genome.CDS.5988 or CCESR16_IDBA.bin.001.genome.CDS.2110

729. cyclic 2,3-diphosphoglycerate synthase (rxn02362_c2), EC 4.6.1.-
   ATP + DPG <-> ADP + Phosphate + H+ + cDPG  (cytosol_2)
   Genes: CCESR16_IDBA.bin.001.genome.CDS.2875

730. CMP N acetylneuraminate alpha N acetylneuraminyl 2 3 beta D galactoside alpha 2 8 N acetylneuraminyltransferase c2 (rxn06728_c2), EC 2.4.99.8
   CMP-N-acetylneuraminate + alpha-N-Acetylneuraminyl-2,3-beta-D-galactosyl-R <-> CMP + H+ + alpha-N-Acetylneuraminyl-2,8-alpha-N-acetylneuraminyl-2,3-beta-D- galactosyl-R  (cytosol_2)
   Genes: CCESR16_IDBA.bin.001.genome.CDS.5927

731. Lysophospholipase L1 (2-acylglycerophosphoethanolamine, n-C18:0) (periplasm) (rxn08808_c2), EC 3.1.1.5
   H2O + H+ + L-2-Lysophosphatidylethanolamine -> Glycerophosphoethanolamine + ocdca  (cytosol_2)
   Genes: CCESR16_IDBA.bin.001.genome.CDS.4962 or CCESR16_IDBA.bin.001.genome.CDS.5168 or CCESR16_IDBA.bin.001.genome.CDS.960

732. Acetyl CoA chloramphenicol O3 acetyltransferase c2 (rxn02199_c2), EC 2.3.1.28
   Acetyl-CoA + Chloramphenicol <-> CoA + Chloramphenicol 3-acetate  (cytosol_2)
   Genes: CCESR16_IDBA.bin.001.genome.CDS.5174

733. S Methyl 3 phospho 1 thio D glycerate phosphohydrolase c2 (rxn03002_c2), EC 3.1.3.14
   H2O + S-Methyl-3-phospho-1-thio-D-glycerate <-> Phosphate + H+ + S-Methyl-1-thio-D-glycerate  (cytosol_2)
   Genes: CCESR16_IDBA.bin.001.genome.CDS.5511 or CCESR16_IDBA.bin.001.genome.CDS.2373

734. Lysolecithin 2 3 acylmutase c2 (rxn02391_c2), EC 5.4.1.1
   3-Lysolecithin <-> 2-Lysolecithin  (cytosol_2)
   Genes: CCESR16_IDBA.bin.001.genome.CDS.2918

735. stearoyl lipoteichoic acid synthesis n24 linked N acetylglucosamine substituted c2 (rxn10309_c2), EC 2.7.8.-
   24 UDP-N-acetylglucosamine + Stearoyllipoteichoic acid (n=24), linked, unsubstituted <-> 24 UDP + Stearoyllipoteichoic acid (n=24), linked, N-acetyl-D-glucosamine  (cytosol_2)
   Genes: CCESR16_IDBA.bin.001.genome.CDS.3686

736. FACOAL150ISO_c2 (rxn05249_c2), EC 6.2.1.3
   ATP + CoA + fa3 -> PPi + AMP + fa3coa  (cytosol_2)
   Genes: CCESR16_IDBA.bin.001.genome.CDS.2822 or CCESR16_IDBA.bin.001.genome.CDS.812 or CCESR16_IDBA.bin.001.genome.CDS.3080 or CCESR16_IDBA.bin.001.genome.CDS.2532 or CCESR16_IDBA.bin.001.genome.CDS.3203 or CCESR16_IDBA.bin.001.genome.CDS.3033 or CCESR16_IDBA.bin.001.genome.CDS.3476 or CCESR16_IDBA.bin.001.genome.CDS.2016 or CCESR16_IDBA.bin.001.genome.CDS.91 or CCESR16_IDBA.bin.001.genome.CDS.2961 or CCESR16_IDBA.bin.001.genome.CDS.2289 or CCESR16_IDBA.bin.001.genome.CDS.2492 or CCESR16_IDBA.bin.001.genome.CDS.2288 or CCESR16_IDBA.bin.001.genome.CDS.1016 or CCESR16_IDBA.bin.001.genome.CDS.2314 or CCESR16_IDBA.bin.001.genome.CDS.3988 or CCESR16_IDBA.bin.001.genome.CDS.2176 or CCESR16_IDBA.bin.001.genome.CDS.2938 or CCESR16_IDBA.bin.001.genome.CDS.4864 or CCESR16_IDBA.bin.001.genome.CDS.462 or CCESR16_IDBA.bin.001.genome.CDS.807 or CCESR16_IDBA.bin.001.genome.CDS.3163 or CCESR16_IDBA.bin.001.genome.CDS.6001 or CCESR16_IDBA.bin.001.genome.CDS.4775 or CCESR16_IDBA.bin.001.genome.CDS.3134 or CCESR16_IDBA.bin.001.genome.CDS.3168 or CCESR16_IDBA.bin.001.genome.CDS.1895 or CCESR16_IDBA.bin.001.genome.CDS.5988 or CCESR16_IDBA.bin.001.genome.CDS.2110 or CCESR16_IDBA.bin.001.genome.CDS.695

737. 2 oxoglutarate synthase rev c2 (rxn05939_c2), EC 1.2.7.3
   CO2 + H+ + Succinyl-CoA + Reducedferredoxin <-> CoA + 2-Oxoglutarate + Oxidizedferredoxin  (cytosol_2)
   Genes: CCESR16_IDBA.bin.001.genome.CDS.6539 or CCESR16_IDBA.bin.001.genome.CDS.6540

738. menaquinone biosynthesis protein related c2 (rxn04675_c2), EC 2.5.1.64, 4.1.1.71, 4.1.3.-
   Isochorismate + 2-Oxoglutarate + H+ -> CO2 + SHCHC + Pyruvate  (cytosol_2)
   Genes: unknown gene

739. Ferredoxin NADP plus oxidoreductase c2 (rxn05937_c2), EC 1.18.1.2
   NADP + H+ + Reducedferredoxin <-> NADPH + Oxidizedferredoxin  (cytosol_2)
   Genes: CCESR16_IDBA.bin.001.genome.CDS.1254

740. Dihydrolipoamide NAD plus oxidoreductase c2 (rxn01241_c2), EC 1.8.1.4
   NAD + Dihydrolipoamide <-> NADH + H+ + Lipoamide  (cytosol_2)
   Genes: CCESR16_IDBA.bin.001.genome.CDS.255 or CCESR16_IDBA.bin.001.genome.CDS.243

741. UDPgalactose D galactosyl 1 4 beta D glucosyl R beta 1 3 galactosyltransferase c2 (rxn06690_c2), EC 2.4.1.179
   UDP-galactose + D-Galactosyl-1,4-beta-D-glucosyl-R <-> UDP + D-Galactosyl-1,3-beta-D-galactosyl-1,4-beta-D-glucosyl-R  (cytosol_2)
   Genes: CCESR16_IDBA.bin.001.genome.CDS.2905

742. isohexadecanoyl lipoteichoic acid synthesis n24 linked N acetylglucosamine substituted c2 (rxn10315_c2), EC 2.7.8.-
   24 UDP-N-acetylglucosamine + Isohexadecanoyllipoteichoic acid (n=24), linked, unsubstituted <-> 24 UDP + Isohexadecanoyllipoteichoic acid (n=24), linked, N-acetyl-D-glucosamine  (cytosol_2)
   Genes: CCESR16_IDBA.bin.001.genome.CDS.3686

743. Lysophospholipase L2 2 acylglycerophosphotidate n C14 1 c2 (rxn08819_c2), EC 3.1.1.5
   H2O + 2-tetradec-7-enoyl-sn-glycerol 3-phosphate -> 2 H+ + Glycerol-3-phosphate + tetradecenoate  (cytosol_2)
   Genes: CCESR16_IDBA.bin.001.genome.CDS.4962 or CCESR16_IDBA.bin.001.genome.CDS.5168 or CCESR16_IDBA.bin.001.genome.CDS.960

744. Aminoacyl tRNA aminoacylhydrolase c2 (rxn06624_c2), EC 3.1.1.29
   H2O + N-Substituted aminoacyl-tRNA <-> H+ + tRNA + N-Substituted amino acid  (cytosol_2)
   Genes: CCESR16_IDBA.bin.001.genome.CDS.1589

745. Biotin amide amidohydrolase c2 (rxn00794_c2), EC 3.5.1.12
   H2O + Biotin amide <-> NH3 + BIOT  (cytosol_2)
   Genes: CCESR16_IDBA.bin.001.genome.CDS.4066 or CCESR16_IDBA.bin.001.genome.CDS.5290

746. Biotin apo propionyl CoA carbon dioxide ligase ADP forming c2 (rxn06734_c2), EC 6.3.4.10
   ATP + BIOT + Apo-[propionyl-CoA-carboxylase (ATP-hydrolysing)] <-> PPi + AMP + H+ + Holo-[propionyl-CoA-carboxylase (ATP-hydrolysing)]  (cytosol_2)
   Genes: CCESR16_IDBA.bin.001.genome.CDS.92

747. FMNH2-dependent monooxygenase (rxn08467_c2), EC 1.14.14.5
   O2 + FMNH2 + Isethionate -> H2O + FMN + H+ + Sulfite + Glycolaldehyde  (cytosol_2)
   Genes: CCESR16_IDBA.bin.001.genome.CDS.5223 or CCESR16_IDBA.bin.001.genome.CDS.4273

748. R tartrate carboxy lyase D glycerate forming c2 (rxn01285_c2), EC 4.1.1.73
   H+ + Tartrate -> CO2 + Glycerate  (cytosol_2)
   Genes: (CCESR16_IDBA.bin.001.genome.CDS.5128 or CCESR16_IDBA.bin.001.genome.CDS.754 or CCESR16_IDBA.bin.001.genome.CDS.5696) and (CCESR16_IDBA.bin.001.genome.CDS.5696 or CCESR16_IDBA.bin.001.genome.CDS.5128 or CCESR16_IDBA.bin.001.genome.CDS.754)

749. 8 methyl trans non 2 enoyl ACP NAD plus oxidoreductase A specific c2 (rxn05447_c2), EC 1.3.1.0
   NADH + H+ + 8-methyl-trans-non-2-enoyl-ACP -> NAD + 8-methyl-nonanoyl-ACP  (cytosol_2)
   Genes: CCESR16_IDBA.bin.001.genome.CDS.4427

750. Undecaprenyl diphospho N acetylmuramoyl N acetylglucosamine c2 (rxn03409_c2), EC 6.3.1.2
   ATP + NH3 + Undecaprenyl-diphospho-N-acetylmuramoyl--N-acetylglucosamine-L-ala-D-glu-meso-2-6-diaminopimeloyl-D-ala-D-ala -> ADP + Phosphate + H+ + Undecaprenyl-diphospho-N-acetylmuramoyl-(N-acetylglucosamine)-L-alanyl-D-glutaminyl-meso-2,6-diaminopimeloyl-D-alanyl-D-alanine  (cytosol_2)
   Genes: CCESR16_IDBA.bin.001.genome.CDS.5852

751. acyl CoA dehydrogenase dodecanoyl CoA c2 (rxn10013_c2)
   NADH + H+ + (2E)-Dodecenoyl-CoA -> NAD + Lauroyl-CoA  (cytosol_2)
   Genes: CCESR16_IDBA.bin.001.genome.CDS.6063 or CCESR16_IDBA.bin.001.genome.CDS.5537 or CCESR16_IDBA.bin.001.genome.CDS.2531 or CCESR16_IDBA.bin.001.genome.CDS.3432 or CCESR16_IDBA.bin.001.genome.CDS.3079

752. adenylate kinase Inorganic triphosphate c2 (rxn10052_c2)
   AMP + Triphosphate <-> ADP + PPi  (cytosol_2)
   Genes: CCESR16_IDBA.bin.001.genome.CDS.2930

753. rxn04133 (rxn04133_c2)
   H2O + 5-Hydroxyisourate -> CO2 + H+ + Allantoin  (cytosol_2)
   Genes: unknown gene

754. Acetamide amidohydrolase c2 (rxn00231_c2), EC 3.5.1.4
   H2O + Acetamide -> NH3 + Acetate  (cytosol_2)
   Genes: CCESR16_IDBA.bin.001.genome.CDS.1838

755. ATP D arabinose 5 phosphotransferase c2 (rxn01148_c2), EC 2.7.1.54
   ATP + D-Arabinose <-> ADP + H+ + D-Arabinose5-phosphate  (cytosol_2)
   Genes: CCESR16_IDBA.bin.001.genome.CDS.3002

756. myristoyl lipoteichoic acid synthesis n24 linked N acetylglucosamine substituted c2 (rxn10308_c2), EC 2.7.8.-
   24 UDP-N-acetylglucosamine + Myristoyllipoteichoic acid (n=24), linked, unsubstituted <-> 24 UDP + Myristoyllipoteichoic acid (n=24), linked, N-acetyl-D-glucosamine  (cytosol_2)
   Genes: CCESR16_IDBA.bin.001.genome.CDS.3686

757. Cystathionine L homocysteine lyase deaminating c2 (rxn00950_c2), EC 4.4.1.8
   H2O + Cystathionine -> NH3 + Pyruvate + Homocysteine  (cytosol_2)
   Genes: CCESR16_IDBA.bin.001.genome.CDS.284 or CCESR16_IDBA.bin.001.genome.CDS.5350

758. trans Octodec 2 enoyl ACP NAD plus oxidoreductase A specific c2 (rxn05464_c2), EC 1.3.1.0
   NADH + H+ + trans-Octodec-2-enoyl-ACP -> NAD + Octodecanoyl-ACP  (cytosol_2)
   Genes: CCESR16_IDBA.bin.001.genome.CDS.4427

759. 2 Methylpropanoyl CoA oxygen 2 3 oxidoreductase c2 (rxn01923_c2), EC 1.3.99.2
   O2 + 2 Isobutyryl-CoA -> 2 H2O + 2 Methacrylyl-CoA  (cytosol_2)
   Genes: CCESR16_IDBA.bin.001.genome.CDS.2609 or CCESR16_IDBA.bin.001.genome.CDS.4903 or CCESR16_IDBA.bin.001.genome.CDS.5225 or CCESR16_IDBA.bin.001.genome.CDS.4074 or CCESR16_IDBA.bin.001.genome.CDS.2660

760. Pentanamide amidohydrolase c2 (rxn02105_c2), EC 3.5.1.50
   H2O + Valeramide <-> NH3 + Valerate  (cytosol_2)
   Genes: CCESR16_IDBA.bin.001.genome.CDS.4157

761. S Alkyl L cysteine S oxide alkyl sulfenate lyase c2 (rxn06517_c2), EC 4.4.1.4
   S-Alkyl-L-cysteine S-oxide <-> Dehydroalanine + Alkyl sulfenate  (cytosol_2)
   Genes: CCESR16_IDBA.bin.001.genome.CDS.5350 or CCESR16_IDBA.bin.001.genome.CDS.284

762. isotetradecanoyl lipoteichoic acid synthesis n24 linked N acetylglucosamine substituted c2 (rxn10312_c2), EC 2.7.8.-
   24 UDP-N-acetylglucosamine + Isotetradecanoyllipoteichoic acid (n=24), linked, unsubstituted <-> 24 UDP + Isotetradecanoyllipoteichoic acid (n=24), linked, N-acetyl-D-glucosamine  (cytosol_2)
   Genes: CCESR16_IDBA.bin.001.genome.CDS.3686

763. 3 Hydroxy 2 methylpropanoyl CoA hydrolase c2 (rxn02406_c2), EC 3.1.2.4
   H2O + 3-Hydroxyisobutyryl-CoA <-> CoA + 2 H+ + 3-Hydroxyisobutyrate  (cytosol_2)
   Genes: CCESR16_IDBA.bin.001.genome.CDS.6446

764. 3 Hydroxy 2 methylpropanoate NAD plus oxidoreductase c2 (rxn01480_c2), EC 1.1.1.31
   NAD + 3-Hydroxyisobutyrate <-> NADH + H+ + 3-Oxo-2-methylpropanoate  (cytosol_2)
   Genes: (CCESR16_IDBA.bin.001.genome.CDS.2003 or CCESR16_IDBA.bin.001.genome.CDS.6447) or (CCESR16_IDBA.bin.001.genome.CDS.1894 or CCESR16_IDBA.bin.001.genome.CDS.1712 or CCESR16_IDBA.bin.001.genome.CDS.6010 or CCESR16_IDBA.bin.001.genome.CDS.3127 or CCESR16_IDBA.bin.001.genome.CDS.2924 or CCESR16_IDBA.bin.001.genome.CDS.3720) or (CCESR16_IDBA.bin.001.genome.CDS.6447 or CCESR16_IDBA.bin.001.genome.CDS.2003)

765. 2 Methyl 3 oxopropanoate NAD plus oxidoreductase CoA propanoylating c2 (rxn00671_c2), EC 1.2.1.27
   NAD + CoA + 3-Oxo-2-methylpropanoate <-> NADH + CO2 + Propionyl-CoA  (cytosol_2)
   Genes: CCESR16_IDBA.bin.001.genome.CDS.6443 or CCESR16_IDBA.bin.001.genome.CDS.6421

766. 4 phosphonooxythreonine NAD oxidoreductase c2 (rxn11663_c2), EC 1.1.1.262
   NAD + 4-(Phosphonooxy)-threonine <-> NADH + CO2 + 3-Amino-2-oxopropyl phosphate  (cytosol_2)
   Genes: CCESR16_IDBA.bin.001.genome.CDS.4759 or CCESR16_IDBA.bin.001.genome.CDS.4852

767. S Adenosyl L methionine hydrolase c2 (rxn00125_c2), EC 3.3.1.2
   5-Methylthioadenosine + L-Homoserine + H+ -> S-Adenosyl-L-methionine + H2O  (cytosol_2)
   Genes: unknown gene

768. Biotin synthase c2 (rxn08180_c2), EC 2.8.1.6
   S-Adenosyl-L-methionine + S_c2 + Dethiobiotin -> L-Methionine + H+ + BIOT + 5'-Deoxyadenosine  (cytosol_2)
   Genes: CCESR16_IDBA.bin.001.genome.CDS.210

769. Methyltransferase_c2 (rxn11944_c2), EC 2.1.1.-
   S-Adenosyl-L-methionine + Tetrahydropteroyltri-L-glutamate -> S-Adenosyl-homocysteine + H+ + 5-Methyltetrahydropteroyltri-L-glutamate  (cytosol_2)
   Genes: CCESR16_IDBA.bin.001.genome.CDS.6452

770. 2 Octaprenyl 3 methyl 6 methoxy 1 4 benzoquinol hydroxylase anaerobic c1 (rxn09041_c1)
   2 ATP + NAD + 2-Octaprenyl3-methyl-6-methoxy- 1,4-benzoquinol + 3 H2O -> 2-Octaprenyl-3-methyl-5-hydroxy-6-methoxy-1,4-benzoquinol + 2 Phosphate + 2 ADP + NADH + 3 H+  (cytosol_1)
   Genes: unknown gene

771. 4 amino 2 methyl 5 phosphomethylpyrimidine synthetase c1 (rxn08131_c1)
   H2O + AIR + NAD -> NADH + 4 H+ + 2 Formate + 4-Amino-5-phosphomethyl-2-methylpyrimidine  (cytosol_1)
   Genes: unknown gene

772. 2 octaprenyl 6 methoxyphenol hydroxylase anaerobic c1 (rxn09043_c1)
   2 ATP + NAD + 2-Octaprenyl-6-methoxyphenol + 3 H2O -> 2-Octaprenyl-6-methoxy-1,4-benzoquinol + 2 Phosphate + 2 ADP + 3 H+ + NADH  (cytosol_1)
   Genes: unknown gene

773. sirohydrochlorin dehydrogenase c2 (rxn13395_c2)
   NADP + Precorrin 2 -> NADPH + Sirohydrochlorin + 2 H+  (cytosol_2)
   Genes: unknown gene

774. diaminopimelate dehydrogenase c1 (rxn10484_c1)
   2 H+ + tetrahydrodipicolinate + NADPH + NH3 -> meso-2,6-Diaminopimelate + NADP  (cytosol_1)
   Genes: unknown gene

775. menaquinone biosynthesis protein related c1 (rxn04675_c1), EC 2.5.1.64, 4.1.1.71, 4.1.3.-
   Isochorismate + 2-Oxoglutarate + H+ -> CO2 + Pyruvate + SHCHC  (cytosol_1)
   Genes: unknown gene

776. 2 Acetolactate pyruvate lyase carboxylating c1 (rxn02185_c1), EC 2.2.1.6
   TPP + ALCTT <-> Pyruvate + 2-Hydroxyethyl-ThPP  (cytosol_1)
   Genes: CCESR16_IDBA.bin.002.genome.CDS.622 and CCESR16_IDBA.bin.002.genome.CDS.621

777. S 2 Aceto 2 hydroxybutanoate pyruvate lyase carboxylating c1 (rxn03194_c1), EC 2.2.1.6
   2-Oxobutyrate + 2-Hydroxyethyl-ThPP <-> TPP + 2-Aceto-2-hydroxybutanoate  (cytosol_1)
   Genes: CCESR16_IDBA.bin.002.genome.CDS.622 and CCESR16_IDBA.bin.002.genome.CDS.621

778. LPS heptose kinase I LPS core synthesis c1 (rxn08708_c1)
   heptosyl-heptosyl-kdo2-lipidA + ATP -> ADP + 4 H+ + phospho-heptosyl-heptosyl-kdo2-lipidA  (cytosol_1)
   Genes: unknown gene

779. heptosyltransferase III LPS core synthesis c1 (rxn08712_c1)
   ADP-L-glycero-D-manno-heptose + phospho-heptosyl-heptosyl-kdo2-lipidA <-> ADP + heptosyl-phospho-heptosyl-heptosyl-kdo2-lipidA  (cytosol_1)
   Genes: CCESR16_IDBA.bin.002.genome.CDS.2263

780. LPS heptose kinase II LPS core synthesis c1 (rxn08709_c1)
   heptosyl-phospho-heptosyl-heptosyl-kdo2-lipidA + ATP -> phospho-heptosyl-phospho-heptosyl-heptosyl-kdo2-lipidA + H+ + ADP  (cytosol_1)
   Genes: unknown gene

781. 3 deoxy D manno octulosonic acid transferase III LPS core biosynthesis c1 (rxn08954_c1)
   phospho-heptosyl-phospho-heptosyl-heptosyl-kdo2-lipidA + CMP-KDO -> H+ + kdo-phospho-heptosyl-phospho-heptosyl-heptosyl-kdo2-lipidA + CMP  (cytosol_1)
   Genes: unknown gene

782. rhamnosyltransferase I LPS core biosynthesis c1 (rxn09225_c1)
   4 H+ + dTDP-rhamnose + kdo-phospho-heptosyl-phospho-heptosyl-heptosyl-kdo2-lipidA -> inner core oligosaccharide lipid A + dTDP  (cytosol_1)
   Genes: unknown gene

783. NAD kinase dTTP c1 (rxn10060_c1), EC 2.7.1.23
   NAD + TTP <-> NADP + H+ + dTDP  (cytosol_1)
   Genes: CCESR16_IDBA.bin.002.genome.CDS.2241

784. glucosyltransferase I LPS core synthesis c1 (rxn08618_c1)
   inner core oligosaccharide lipid A + UDP-glucose -> 4 H+ + UDP + glucosyl-inner core oligosaccharide lipid A  (cytosol_1)
   Genes: unknown gene

785. galactosyltransferase I LPS core synthesis c1 (rxn08583_c1)
   UDP-glucose + glucosyl-inner core oligosaccharide lipid A -> galactosyl-glucosyl-inner core oligosaccharide lipid A + UDP  (cytosol_1)
   Genes: unknown gene

786. glucosyltransferase II LPS core synthesis c1 (rxn08619_c1)
   UDP-glucose + galactosyl-glucosyl-inner core oligosaccharide lipid A -> glucosyl-galactosyl-glucosyl-inner core oligosaccharide lipid A + UDP  (cytosol_1)
   Genes: unknown gene

787. glucosyltransferase III LPS core synthesis c1 (rxn08620_c1)
   UDP-glucose + glucosyl-galactosyl-glucosyl-inner core oligosaccharide lipid A -> UDP + glucosyl-glucosyl-galactosyl-glucosyl-inner core oligosaccharide lipid A  (cytosol_1)
   Genes: unknown gene

788. heptosyltransferase IV LPS core synthesis c1 (rxn08713_c1)
   glucosyl-glucosyl-galactosyl-glucosyl-inner core oligosaccharide lipid A + ADP-L-glycero-D-manno-heptose -> core oligosaccharide lipid A + ADP  (cytosol_1)
   Genes: unknown gene

789. 2 octaprenyl 6 methoxyphenol hydroxylase c2 (rxn12224_c2)
   2-Octaprenyl-6-methoxyphenol + O2 -> 2-Octaprenyl-6-methoxy-1,4-benzoquinone + H2O  (cytosol_2)
   Genes: unknown gene

790. LPS heptose kinase I LPS core synthesis c2 (rxn08708_c2)
   ATP + heptosyl-heptosyl-kdo2-lipidA -> phospho-heptosyl-heptosyl-kdo2-lipidA + ADP + 4 H+  (cytosol_2)
   Genes: unknown gene

791. heptosyltransferase III LPS core synthesis c2 (rxn08712_c2)
   ADP-L-glycero-D-manno-heptose + phospho-heptosyl-heptosyl-kdo2-lipidA -> heptosyl-phospho-heptosyl-heptosyl-kdo2-lipidA + ADP  (cytosol_2)
   Genes: unknown gene

792. LPS heptose kinase II LPS core synthesis c2 (rxn08709_c2)
   heptosyl-phospho-heptosyl-heptosyl-kdo2-lipidA + ATP -> H+ + ADP + phospho-heptosyl-phospho-heptosyl-heptosyl-kdo2-lipidA  (cytosol_2)
   Genes: unknown gene

793. 3 deoxy D manno octulosonic acid transferase III LPS core biosynthesis c2 (rxn08954_c2)
   CMP-KDO + phospho-heptosyl-phospho-heptosyl-heptosyl-kdo2-lipidA -> H+ + kdo-phospho-heptosyl-phospho-heptosyl-heptosyl-kdo2-lipidA + CMP  (cytosol_2)
   Genes: unknown gene

794. rhamnosyltransferase I LPS core biosynthesis c2 (rxn09225_c2)
   kdo-phospho-heptosyl-phospho-heptosyl-heptosyl-kdo2-lipidA + 4 H+ + dTDP-rhamnose -> inner core oligosaccharide lipid A + dTDP  (cytosol_2)
   Genes: unknown gene

795. glucosyltransferase I LPS core synthesis c2 (rxn08618_c2)
   inner core oligosaccharide lipid A + UDP-glucose -> glucosyl-inner core oligosaccharide lipid A + UDP + 4 H+  (cytosol_2)
   Genes: unknown gene

796. galactosyltransferase I LPS core synthesis c2 (rxn08583_c2)
   glucosyl-inner core oligosaccharide lipid A + UDP-glucose -> galactosyl-glucosyl-inner core oligosaccharide lipid A + UDP  (cytosol_2)
   Genes: unknown gene

797. glucosyltransferase II LPS core synthesis c2 (rxn08619_c2)
   galactosyl-glucosyl-inner core oligosaccharide lipid A + UDP-glucose -> glucosyl-galactosyl-glucosyl-inner core oligosaccharide lipid A + UDP  (cytosol_2)
   Genes: unknown gene

798. glucosyltransferase III LPS core synthesis c2 (rxn08620_c2)
   UDP-glucose + glucosyl-galactosyl-glucosyl-inner core oligosaccharide lipid A -> UDP + glucosyl-glucosyl-galactosyl-glucosyl-inner core oligosaccharide lipid A  (cytosol_2)
   Genes: unknown gene

799. heptosyltransferase IV LPS core synthesis c2 (rxn08713_c2)
   glucosyl-glucosyl-galactosyl-glucosyl-inner core oligosaccharide lipid A + ADP-L-glycero-D-manno-heptose -> ADP + core oligosaccharide lipid A  (cytosol_2)
   Genes: unknown gene

800. Nucleoside triphosphate pyrophosphorylase (dttp) (rxn09014_c1), EC 3.6.1.-
   dTMP + PPi + 2 H+ -> H2O + TTP  (cytosol_1)
   Genes: unknown gene

801. 2 octaprenylphenol hydroxylase c1 (rxn12225_c1)
   O2 + 2 2-Octaprenylphenol -> 2 2-Octaprenyl-6-hydroxyphenol  (cytosol_1)
   Genes: unknown gene

802. trans-hexaprenyltranstransferase (rxn03891_c1), EC 2.5.1.-, 2.5.1.30
   Isopentenyldiphosphate + all-trans-Hexaprenyl diphosphate -> H+ + PPi + all-trans-Heptaprenyl diphosphate  (cytosol_1)
   Genes: unknown gene

803. rxn12008 (rxn12008_c1), EC 2.5.1.-
   Isopentenyldiphosphate + all-trans-Heptaprenyl diphosphate -> Farnesylfarnesylgeraniol + H+ + PPi  (cytosol_1)
   Genes: unknown gene

804. sirohydrochlorin dehydrogenase c1 (rxn13395_c1)
   NADP + Precorrin 2 -> NADPH + 2 H+ + Sirohydrochlorin  (cytosol_1)
   Genes: unknown gene

805. L aminoadipate semialdehyde dehydrogenase c2 (rxn09638_c2), EC 1.2.1.95
   ATP + NADPH + L-2-Aminoadipate -> AMP + NADP + 2-Aminoadipate 6-semialdehyde + PPi  (cytosol_2)
   Genes: unknown gene

806. Biotin synthase c1 (rxn08180_c1), EC 2.8.1.6
   S-Adenosyl-L-methionine + S_c1 + Dethiobiotin -> L-Methionine + H+ + BIOT + 5'-Deoxyadenosine  (cytosol_1)
   Genes: CCESR16_IDBA.bin.002.genome.CDS.3942

807. Malonyl CoA anthranilate N malonyltransferase c1 (rxn00730_c1), EC 2.3.1.113
   Malonyl-CoA + Anthranilate <-> CoA + N-Malonylanthranilate  (cytosol_1)
   Genes: CCESR16_IDBA.bin.002.genome.CDS.2349

808. S Adenosyl L methionine tRNA uridine 3 3 amino 3 carboxypropyltransferase c1 (rxn06297_c1), EC 2.5.1.25
   S-Adenosyl-L-methionine + tRNA uridine <-> 2 H+ + 5-Methylthioadenosine + tRNA 3-(3-amino-3-carboxypropyl)-uridine  (cytosol_1)
   Genes: CCESR16_IDBA.bin.002.genome.CDS.1132

809. S Adenosyl L methionine hydrolase c1 (rxn00125_c1), EC 3.3.1.2
   5-Methylthioadenosine + H+ + L-Homoserine -> H2O + S-Adenosyl-L-methionine  (cytosol_1)
   Genes: unknown gene

810. Methyltransferase_c1 (rxn11944_c1), EC 2.1.1.-
   S-Adenosyl-L-methionine + Tetrahydropteroyltri-L-glutamate -> S-Adenosyl-homocysteine + H+ + 5-Methyltetrahydropteroyltri-L-glutamate  (cytosol_1)
   Genes: CCESR16_IDBA.bin.002.genome.CDS.4347

811. S Adenosyl L methionine unsaturated phospholipid methyltransferase methenylating c1 (rxn06372_c1), EC 2.1.1.16
   S-Adenosyl-L-methionine + Phospholipid olefinic fatty acid <-> S-Adenosyl-homocysteine + H+ + Phospholipid methylene fatty acid  (cytosol_1)
   Genes: CCESR16_IDBA.bin.002.genome.CDS.4398

812. S adenosyl L methionine E prop 1 ene 1 2 3 tricarboxylate 2 O methyltransferase c1 (rxn04016_c1), EC 2.1.1.144
   S-Adenosyl-L-methionine + trans-Aconitate <-> S-Adenosyl-homocysteine + (E)-3-(Methoxycarbonyl)pent-2-enedioate  (cytosol_1)
   Genes: CCESR16_IDBA.bin.002.genome.CDS.2152

813. S adenosylmethione 2 demethylmenaquinone methyltransferase c1 (rxn10094_c1)
   S-Adenosyl-L-methionine + 2-Demethylmenaquinone 8 -> S-Adenosyl-homocysteine + H+ + Menaquinone 8  (cytosol_1)
   Genes: unknown gene

814. NADH dehydrogenase menaquinone 8 0 protons c1 (rxn08971_c1), EC 1.6.5.3
   NADH + H+ + Menaquinone 8 -> NAD + Menaquinol 8  (cytosol_1)
   Genes: CCESR16_IDBA.bin.002.genome.CDS.610

815. fumarate reductase c1 (rxn08527_c1), EC 1.3.99.1
   Fumarate + Menaquinol 8 <-> Succinate + Menaquinone 8  (cytosol_1)
   Genes: CCESR16_IDBA.bin.002.genome.CDS.4057 or (CCESR16_IDBA.bin.002.genome.CDS.4057 and CCESR16_IDBA.bin.002.genome.CDS.4058)

816. fumarate reductase c1 (rxn08528_c1), EC 1.3.99.1
   Fumarate + 2-Demethylmenaquinol 8 <-> Succinate + 2-Demethylmenaquinone 8  (cytosol_1)
   Genes: CCESR16_IDBA.bin.002.genome.CDS.4057 or (CCESR16_IDBA.bin.002.genome.CDS.4058 and CCESR16_IDBA.bin.002.genome.CDS.4057)

817. quinone reductase c1 (rxn08976_c1), EC 1.6.5.2, 1.6.5.3
   NADH + H+ + 2-Demethylmenaquinone 8 -> NAD + 2-Demethylmenaquinol 8  (cytosol_1)
   Genes: CCESR16_IDBA.bin.002.genome.CDS.610

818. dihydroorotic acid menaquinone 8 c1 (rxn08336_c1), EC 1.3.3.1
   S-Dihydroorotate + Menaquinone 8 -> Orotate + Menaquinol 8  (cytosol_1)
   Genes: CCESR16_IDBA.bin.002.genome.CDS.3898

819. Malate dehydrogenase menaquinone 8 as acceptor c1 (rxn08901_c1), EC 1.1.99.16
   L-Malate + Menaquinone 8 -> Oxaloacetate + Menaquinol 8  (cytosol_1)
   Genes: CCESR16_IDBA.bin.002.genome.CDS.2354

820. Spermidine synthase c1 (rxn13085_c1)
   S-Adenosyl-L-methionine + Putrescine -> 5-Methylthioadenosine + CO2 + Spermidine  (cytosol_1)
   Genes: unknown gene

821. L Serine hydro lyase adding homocysteine c1 (rxn00953_c1), EC 4.2.1.22
   L-Serine + Homocysteine <-> H2O + Cystathionine  (cytosol_1)
   Genes: (CCESR16_IDBA.bin.002.genome.CDS.630 or CCESR16_IDBA.bin.002.genome.CDS.2120) or (CCESR16_IDBA.bin.002.genome.CDS.630 or CCESR16_IDBA.bin.002.genome.CDS.2120)

822. Cystathionine L homocysteine lyase deaminating c1 (rxn00950_c1), EC 4.4.1.8
   H2O + Cystathionine -> NH3 + Pyruvate + Homocysteine  (cytosol_1)
   Genes: CCESR16_IDBA.bin.002.genome.CDS.955

823. biotin carboxyl carrier protein carbon dioxide ligase ADP forming c1 (rxn06672_c1), EC 6.3.4.14
   ATP + H2CO3 + Holo-[carboxylase] <-> ADP + Phosphate + H+ + Carboxybiotin-carboxyl-carrier protein  (cytosol_1)
   Genes: unknown gene and CCESR16_IDBA.bin.002.genome.CDS.4072 and unknown gene and CCESR16_IDBA.bin.002.genome.CDS.4071

824. Acetyl CoA carbon dioxide ligase ADP forming c1 (rxn06673_c1), EC 6.4.1.2
   Acetyl-CoA + Carboxybiotin-carboxyl-carrier protein -> Malonyl-CoA + Holo-[carboxylase]  (cytosol_1)
   Genes: CCESR16_IDBA.bin.002.genome.CDS.1898 and CCESR16_IDBA.bin.002.genome.CDS.4403

825. b ketoacyl synthetase n C14 0 c1 (rxn05744_c1)
   6 Malonyl-CoA + 12 NADPH + Acetyl-CoA + 17 H+ -> 12 NADP + 7 CoA + 6 CO2 + 5 H2O + Myristic acid  (cytosol_1)
   Genes: unknown gene

826. Malonyl CoA anthranilate N malonyltransferase c2 (rxn00730_c2), EC 2.3.1.113
   Malonyl-CoA + Anthranilate <-> CoA + N-Malonylanthranilate  (cytosol_2)
   Genes: CCESR16_IDBA.bin.001.genome.CDS.4400

827. Branched chain acyl CoA dehydrogenase c2 (rxn02270_c2), EC 1.3.99.12
   FADH2 + Tiglyl-CoA -> FAD + H+ + 2-Methylbutyryl-CoA  (cytosol_2)
   Genes: CCESR16_IDBA.bin.001.genome.CDS.6445 or CCESR16_IDBA.bin.001.genome.CDS.3472

828. S 2 methylbutanoyl CoA oxygen 2 3 oxidoreductase c2 (rxn02268_c2), EC 1.3.99.2
   O2 + 2 2-Methylbutyryl-CoA -> 2 H2O + 2 Tiglyl-CoA  (cytosol_2)
   Genes: (CCESR16_IDBA.bin.001.genome.CDS.6063 or CCESR16_IDBA.bin.001.genome.CDS.5537 or CCESR16_IDBA.bin.001.genome.CDS.2531 or CCESR16_IDBA.bin.001.genome.CDS.3079 or CCESR16_IDBA.bin.001.genome.CDS.3432) or (CCESR16_IDBA.bin.001.genome.CDS.2609 or CCESR16_IDBA.bin.001.genome.CDS.5225 or CCESR16_IDBA.bin.001.genome.CDS.4074 or CCESR16_IDBA.bin.001.genome.CDS.4903 or CCESR16_IDBA.bin.001.genome.CDS.2660)

829. biotin carboxyl carrier protein carbon dioxide ligase ADP forming c2 (rxn06672_c2), EC 6.3.4.14
   ATP + H2CO3 + Holo-[carboxylase] <-> ADP + Phosphate + H+ + Carboxybiotin-carboxyl-carrier protein  (cytosol_2)
   Genes: unknown gene and CCESR16_IDBA.bin.001.genome.CDS.610 and unknown gene and (CCESR16_IDBA.bin.001.genome.CDS.609 or CCESR16_IDBA.bin.001.genome.CDS.4071)

830. Acetyl CoA carbon dioxide ligase ADP forming c2 (rxn06673_c2), EC 6.4.1.2
   Acetyl-CoA + Carboxybiotin-carboxyl-carrier protein -> Malonyl-CoA + Holo-[carboxylase]  (cytosol_2)
   Genes: CCESR16_IDBA.bin.001.genome.CDS.3618 and CCESR16_IDBA.bin.001.genome.CDS.2744

831. b ketoacyl synthetase n C14 0 c2 (rxn05744_c2)
   12 NADPH + 17 H+ + 6 Malonyl-CoA + Acetyl-CoA -> 7 CoA + 12 NADP + Myristic acid + 6 CO2 + 5 H2O  (cytosol_2)
   Genes: unknown gene

832. b ketoacyl synthetase n C18 1 c2 (rxn10030_c2)
   15 NADPH + 22 H+ + 8 Malonyl-CoA + Acetyl-CoA -> 9 CoA + 15 NADP + octadecenoate + 8 CO2 + 7 H2O  (cytosol_2)
   Genes: unknown gene

833. glycogen synthase ADPGlc c2 (rxn08615_c2), EC 2.4.1.21
   ADPglucose + glycogen(n-1) <-> ADP + Glycogen  (cytosol_2)
   Genes: CCESR16_IDBA.bin.001.genome.CDS.3970

834. 1 4 alpha glucan branching enzyme c2 (rxn05740_c2)
   Phosphate + Glycogen <-> Glucose-1-phosphate + glycogen(n-1)  (cytosol_2)
   Genes: CCESR16_IDBA.bin.001.genome.CDS.3971